Ehrlichia_ruminantium_str._Gardel_SEED_model (yw595/SEED): TCA Cycle
Organism: Ehrlichia ruminantium str. Gardel
13 reactions and 12 genes.

- L-Malate ⇌ H2O + Fumarate in the cytosol. (S)-Malate hydro-lyase (EC 4.2.1.2), encoded by peg.542.
- NAD + L-Malate ⇌ NADH + Oxaloacetate + H+ in the cytosol. (S)-malate:NAD+ oxidoreductase (EC 1.1.1.299, 1.1.1.37), encoded by peg.712.
- H2O + Acetyl-CoA + Oxaloacetate → CoA + H+ + Citrate in the cytosol. Citrate oxaloacetate-lyase ((pro-3S)-CH2COO- -> acetyl-CoA) (EC 2.3.3.3), encoded by peg.150.
- Citrate ⇌ Isocitrate in the cytosol. citrate hydro-lyase (EC 4.2.1.3), encoded by peg.905.
- NADP + Isocitrate ⇌ NADPH + H+ + Oxalosuccinate in the cytosol. Isocitrate:NADP+ oxidoreductase (decarboxylating) (EC 1.1.1.42), encoded by peg.377.
- H+ + Oxalosuccinate → CO2 + 2-Oxoglutarate in the cytosol. Oxalosuccinate:NADP+ oxidoreductase (decarboxylating) (EC 1.1.1.42), encoded by peg.377.
- 2-Oxoglutarate + TPP + H+ → CO2 + 3-Carboxy-1-hydroxypropyl-ThPP in the cytosol. 2-Oxoglutarate:Thiamin diphosphate 2-oxidoreductase(decarboxylating (EC 1.2.4.2), encoded by peg.344.
- Lipoamide + 3-Carboxy-1-hydroxypropyl-ThPP ⇌ TPP + S-Succinyldihydrolipoamide in the cytosol. 3-Carboxy-1-hydroxypropyl-ThPP:lipoamde (EC 1.2.4.2), encoded by peg.344.
- Succinyl-CoA + Dihydrolipoamide ⇌ CoA + S-Succinyldihydrolipoamide in the cytosol. succinyl-CoA:enzyme N6-(dihydrolipoyl)lysine S-succinyltransferase (EC 2.3.1.61), encoded by peg.271.
- Isocitrate ⇌ H2O + cis-Aconitate in the cytosol. isocitrate hydro-lyase (EC 4.2.1.3), encoded by peg.905.
- Citrate ⇌ H2O + cis-Aconitate in the cytosol. citrate hydro-lyase (EC 4.2.1.3), encoded by peg.905.
- ATP + CoA + Succinate ⇌ ADP + Phosphate + Succinyl-CoA in the cytosol. Succinate:CoA ligase (ADP-forming) (EC 6.2.1.5), encoded by peg.227 and peg.228.
- NAD + Dihydrolipoamide ⇌ NADH + H+ + Lipoamide in the cytosol. Dihydrolipoamide:NAD+ oxidoreductase (EC 1.8.1.4), encoded by (peg.218) or (peg.883) or (peg.921).